TRPSYN-PWY, COMPLETE-ARO-PWY in an organism or community that the file does not name
Subsystem of Generated from BioCyc Pathway/Genome Database (SystemsBioinformatics/pub-data), a genome-scale metabolic model of an organism or community that the file does not name. It holds 6 reactions and 7 genes.

reaction | equation | compartment | EC | gene rule | PMID
ANTHRANSYN-RXN: Chorismate pyruvate-lyase (amino-accepting) | chorismate + L-glutamine -> anthranilate + pyruvate + L-glutamate + H+ | CCO-CYTOSOL | 4.1.3.27 | (BP3263) or (BP3264) | -
PRTRANS-RXN: N-(5-Phospho-D-ribosyl)anthranilate:pyrophosphate | anthranilate + 5-phospho-alpha-D-ribose 1-diphosphate -> N-(5-phosphoribosyl)-anthranilate + diphosphate | CCO-CYTOSOL | 2.4.2.18 | BP3262 | -
PRAISOM-RXN: N-(5-Phospho-beta-D-ribosyl)anthranilate ketol-isomerase | N-(5-phosphoribosyl)-anthranilate -> 1-(o-carboxyphenylamino)-1'-deoxyribulose 5'-phosphate | CCO-CYTOSOL | 5.3.1.24 | BP1490 | -
IGPSYN-RXN: 1-(2-Carboxyphenylamino)-1-deoxy-D-ribulose-5-phosphate | 1-(o-carboxyphenylamino)-1'-deoxyribulose 5'-phosphate + H+ -> (1S,2R)-1-C-(indol-3-yl)glycerol 3-phosphate + CO2 + H2O | CCO-CYTOSOL | 4.1.1.48 | BP3261 | -
RXN0-2381: (1S,2R)-1-C-(indol-3-yl)glycerol 3-phosphate | (1S,2R)-1-C-(indol-3-yl)glycerol 3-phosphate -> indole + D-glyceraldehyde 3-phosphate | CCO-CYTOSOL | 4.1.2.8 | (BP3589) or (BP3590) | -
RXN0-2382: L-Serine hydro-lyase (adding indoleglycerol-phosphate) | indole + L-serine -> L-tryptophan + H2O | CCO-CYTOSOL | 4.2.1.122 | (BP3589) or (BP3590) | -